# Base excision repair - Bradyrhizobium sp. BF49
KEGG pathway brad03410
Organism: Bradyrhizobium sp. BF49 (Prokaryotes > Bacteria > Alphaproteobacteria > Bradyrhizobium)
The steps and any description are KEGG's general ones. This genome's genes are matched to them by orthology.
Class: Genetic Information Processing > Replication and repair

Base excision repair (BER) is the predominant DNA damage repair pathway for the processing of small base lesions, derived from oxidation and alkylation damages. BER is normally defined as DNA repair initiated by lesion-specific DNA glycosylases and completed by either of the two sub-pathways: short-patch BER where only one nucleotide is replaced and long-patch BER where 2-13 nucleotides are replaced. Each sub-pathway of BER relies on the formation of protein complexes that assemble at the site of the DNA lesion and facilitate repair in a coordinated fashion. This process of complex formation appears to provide an increase in specificity and efficiency to the BER pathway, thereby facilitating the maintenance of genome integrity by preventing the accumulation of highly toxic repair intermediates.

## Genes
BF49_0152: Endonuclease III EC 429918 [K10773; EC 3.2.2.-, 4.2.99.18]
BF49_2292: AGspecific adenine glycosylase EC 322 [K03575; EC 3.2.2.31]
BF49_0783: DNA3methyladenine glycosylase II EC 32221 [K03652; EC 3.2.2.21]
BF49_7035: DNA3methyladenine glycosylase II EC 32221 [K03652; EC 3.2.2.21]
BF49_0077: FormamidopyrimidineDNA glycosylase EC 32223 [K10563; EC 3.2.2.23, 4.2.99.18]
BF49_3291: DNA3methyladenine glycosylase II EC 32221 [K01247; EC 3.2.2.21]
BF49_2233: DNA3methyladenine glycosylase EC 32220 [K01246; EC 3.2.2.20]
BF49_4989: GTU mismatchspecific uracilthymine DNAglycosylase [K03649; EC 3.2.2.28]
BF49_1673: Domain often clustered or fused with uracilDNA glycosylase UracilDNA glycosylase putative family 6 [K21929; EC 3.2.2.27]
BF49_2268: UracilDNA glycosylase family 4 [K21929; EC 3.2.2.27]
BF49_6507: UracilDNA glycosylase family 5 [K21929; EC 3.2.2.27]
BF49_0229: Exodeoxyribonuclease III EC 31112 [K01142; EC 3.1.11.2]
BF49_1000: Exodeoxyribonuclease III EC 31112 [K01142; EC 3.1.11.2]
BF49_6779: Exodeoxyribonuclease III EC 31112 [K01142; EC 3.1.11.2]
BF49_3969: DNA polymerase I EC 2777 [K02335; EC 2.7.7.7]
BF49_0672: SinglestrandedDNAspecific exonuclease RecJ EC 31 [K07462; EC 3.1.-.-]
BF49_5066: DNA ligase EC 6512 [K01972; EC 6.5.1.2]
